Ubiquinone and other terpenoid-quinone biosynthesis in Alkaliphilus oremlandii OhILAs
Subsystem of KBase model GCF_000018325.1, a genome-scale metabolic model of Alkaliphilus oremlandii OhILAs. It holds 11 reactions and 3 genes.
The model file names no subsystems; reactions are grouped by the subsystem or pathway that their identifiers have in BiGG, VMH, KEGG or MetaCyc, so a group may be only a fragment of its pathway.

- 2-Oxoglutarate + L-Tyrosine <=> L-Glutamate + p-hydroxyphenylpyruvate in the cytosol. L-Tyrosine:2-oxoglutarate aminotransferase (EC 2.6.1.1, 2.6.1.5, 2.6.1.57), encoded by CLOS_RS11990 and CLOS_RS04405 and CLOS_RS07955.
- SHCHC => H2O + Succinylbenzoate in the cytosol. (1R,6R)-6-hydroxy-2-succinylcyclohexa-2,4-diene-1-carboxylate hydrolyase (2-succinylbenzoate-forming) (EC 4.2.1.113), no gene assigned.
- ATP + CoA + Succinylbenzoate => PPi + AMP + H+ + Succinylbenzoyl-CoA in the cytosol. O-Succinylbenzoate:CoA ligase (AMP-forming) (EC 6.2.1.26), no gene assigned.
- Succinylbenzoyl-CoA => CoA + 1-4-Dihydroxy-2-naphthoate in the cytosol. O-Succinylbenzoyl-CoA 1,4-dihydroxy-2-naphthoate-lyase (EC 4.1.3.36), no gene assigned.
- S-Adenosyl-L-methionine + 2-Octaprenyl-6-hydroxyphenol => S-Adenosyl-homocysteine + H+ + 2-Octaprenyl-6-methoxyphenol in the cytosol. S-adenosyl-L-methionine:3-(all-trans-octaprenyl)benzene-1,2-diol 2-O-methyltransferase (EC 2.1.1.222), no gene assigned.
- 4-Hydroxybenzoate + Farnesylfarnesylgeraniol => PPi + H+ + 3-Octaprenyl-4-hydroxybenzoate in the cytosol. all-trans-octaprenyl-diphosphate:4-hydroxybenzoate 3-octaprenyltransferase (EC 2.5.1.-, 2.5.1.39), no gene assigned.
- H+ + 3-Octaprenyl-4-hydroxybenzoate => CO2 + 2-Octaprenylphenol in the cytosol. 3-octaprenyl-4-hydroxybenzoate carboxy-lyase (EC 4.1.1.-), no gene assigned.
- S-Adenosyl-L-methionine + 2-Octaprenyl-6-methoxy-1,4-benzoquinone => S-Adenosyl-homocysteine + H+ + 2-Octaprenyl-3-methyl-6-methoxy-1,4-benzoquinone in the cytosol. rxn03397_c0 (EC 2.1.1.201), no gene assigned.
- NADPH + O2 + H+ + 2-Octaprenyl-3-methyl-6-methoxy-1,4-benzoquinone => H2O + NADP + 2-Octaprenyl-3-methyl-5-hydroxy-6-methoxy-1,4-benzoquinone in the cytosol. 2-Octaprenyl-3-methyl-6-methoxy-1,4-benzoquinone ,NADPH2:oxygen oxidoreductase (EC 1.14.13.-), no gene assigned.
- S-Adenosyl-L-methionine + 2-Octaprenyl-3-methyl-5-hydroxy-6-methoxy-1,4-benzoquinone => S-Adenosyl-homocysteine + H+ + Ubiquinone-8 in the cytosol. 3-demethylubiquinone-9 3-o-methyltransferase (EC 2.1.1.64), no gene assigned.
- Chorismate => Isochorismate in the cytosol. Chorismate hydroxymutase (EC 5.4.4.2, 5.4.99.6), no gene assigned.